One subsystem of Lactobacillus curvatus strain KG6 (Tjmoutinho/Lactobacillus), a genome-scale metabolic model of Latilactobacillus curvatus: 3 reactions and 2 genes.
The model file names no subsystems; reactions are grouped by the subsystem or pathway that their identifiers have in BiGG, VMH, KEGG or MetaCyc, so a group may be only a fragment of its pathway.

1. ATP:riboflavin 5'-phosphotransferase, EC 2.7.1.26
   ATP + Riboflavin ⇌ ADP + FMN + H+  (cytosol)
   Genes: 28038__SBML_DOT0SBML_DOT__peg_._1293 and 28038__SBML_DOT0SBML_DOT__peg_._1293

2. ATP:FMN adenylyltransferase, EC 2.7.7.2
   ATP + FMN → PPi + FAD  (cytosol)
   Genes: 28038__SBML_DOT0SBML_DOT__peg_._1293 and 28038__SBML_DOT0SBML_DOT__peg_._1293

3. 2,5-Diamino-6-hydroxy-4-(5-phosphoribosylamino)-pyrimidine 2-aminohydrolase, EC 3.5.4.26
   H2O + H+ + 2,5-Diamino-6-(5'-phosphoribosylamino)-4-pyrimidineone → NH3 + 5-Amino-6--5-phosphoribosylaminouracil  (cytosol)
   Genes: 28038__SBML_DOT0SBML_DOT__peg_._1814

Genes: 28038__SBML_DOT0SBML_DOT__peg_._1293, 28038__SBML_DOT0SBML_DOT__peg_._1814

Subsystem: Riboflavin metabolism